Methane metabolism in Salmonella enterica subsp enterica serovar Agona str 58 E 08
Subsystem of AGORA2 Salmonella enterica subsp enterica serovar Agona str 58 E 08, a genome-scale metabolic model of Salmonella enterica subsp enterica serovar Agona str 58 E 08, version 2.01. It holds 5 reactions and 6 genes.

reaction | equation | compartment | EC | gene rule | PMID
6-phospho-3-hexuloisomerase | D-arabino-6-Phospho-hex-3-ulose <-> D-Fructose 6-phosphate | cytosol | 5.3.1.27 | SA58_RS13230 or (SA58_RS14450 or WP_001149561.1) | -
alpha,beta-Dihydroxyethyl-TPP:formaldehyde glycolaldehydetransferase | alpha,beta-Dihydroxyethyl-ThDP + formaldehyde <-> glycerone + H+ + Thiamine diphosphate | cytosol | - | WP_000006778.1 | -
D-Xylulose-5-phosphate:formaldehyde glycolaldehydetransferase | formaldehyde + D-xylulose 5-phosphate(2-) <-> glycerone + Glyceraldehyde 3-phosphate | cytosol | - | WP_000006778.1 | -
formaldehyde dehydrogenase | hydroxymethylglutathione + NAD+ <-> S-formylglutathionate(1-) + H+ + NADH | cytosol | 1.1.1, 1.1.1.284 | SA58_RS20185 | -
S-(hydroxymethyl)glutathione:NADP+ oxidoreductase | S-(hydroxymethyl)glutathione(1-) + NADP+ <-> S-formylglutathionate(1-) + H+ + NADPH | cytosol | 1.1.1.284 | WP_000646110.1 or SA58_RS20185 | -